A KEGG organism pathway
Organism: Thermostichus vulcanus (Prokaryotes > Bacteria > Cyanobacteriota > Thermostichus) (part 1 of 6)
Derived from the reference map by orthology, which does not show that the pathway is active here.

[Reaction sequence 1]
1) Acetyl-[acyl-carrier protein] + Malonyl-[acyl-carrier protein] <=> Acetoacetyl-[acp]. Acetyl-[acyl-carrier protein] + Malonyl-[acyl-carrier protein] <=> Acetoacetyl-[acp] + CO2 + Acyl-carrier protein (R04355, EC 2.3.1.179). Catalysed by 3-oxoacyl-[acyl-carrier-protein] synthase II: NIES2134_106210, NIES2134_117960.
2) Acetoacetyl-[acp] <=> (3R)-3-Hydroxybutanoyl-[acyl-carrier protein]. (3R)-3-Hydroxybutanoyl-[acyl-carrier protein] + NADP+ <=> Acetoacetyl-[acp] + NADPH + H+ (R04533, EC 1.1.1.100). Catalysed by 3-oxoacyl-[acyl-carrier protein] reductase: NIES2134_114090.
3) (3R)-3-Hydroxybutanoyl-[acyl-carrier protein] <=> But-2-enoyl-[acyl-carrier protein]. (3R)-3-Hydroxybutanoyl-[acyl-carrier protein] <=> But-2-enoyl-[acyl-carrier protein] + H2O (R04428, EC 4.2.1.59). Catalysed by 3-hydroxyacyl-[acyl-carrier-protein] dehydratase: NIES2134_117140.
4) But-2-enoyl-[acyl-carrier protein] <=> Butyryl-[acp]. Butyryl-[acp] + NAD+ <=> But-2-enoyl-[acyl-carrier protein] + NADH + H+ (R04429, EC 1.3.1.9). Catalysed by enoyl-[acyl-carrier protein] reductase I: NIES2134_116110. Alternatively: Butyryl-[acp] + NADP+ <=> But-2-enoyl-[acyl-carrier protein] + NADPH + H+ (R04430, EC 1.3.1.10). Catalysed by enoyl-[acyl-carrier protein] reductase I: NIES2134_116110.
5) Butyryl-[acp] + Malonyl-[acyl-carrier protein] <=> 3-Oxohexanoyl-[acp]. Butyryl-[acp] + Malonyl-[acyl-carrier protein] <=> 3-Oxohexanoyl-[acp] + CO2 + Acyl-carrier protein (R04952, EC 2.3.1.179). Catalysed by 3-oxoacyl-[acyl-carrier-protein] synthase II: NIES2134_106210, NIES2134_117960.
6) 3-Oxohexanoyl-[acp] <=> (3R)-3-Hydroxyhexanoyl-[acyl-carrier protein]. (3R)-3-Hydroxyhexanoyl-[acyl-carrier protein] + NADP+ <=> 3-Oxohexanoyl-[acp] + NADPH + H+ (R04953, EC 1.1.1.100). Catalysed by 3-oxoacyl-[acyl-carrier protein] reductase: NIES2134_114090.
7) (3R)-3-Hydroxyhexanoyl-[acyl-carrier protein] <=> trans-Hex-2-enoyl-[acp]. (3R)-3-Hydroxyhexanoyl-[acyl-carrier protein] <=> trans-Hex-2-enoyl-[acp] + H2O (R04954, EC 4.2.1.59). Catalysed by 3-hydroxyacyl-[acyl-carrier-protein] dehydratase: NIES2134_117140.
8) trans-Hex-2-enoyl-[acp] <=> Hexanoyl-[acp]. Hexanoyl-[acp] + NAD+ <=> trans-Hex-2-enoyl-[acp] + NADH + H+ (R04955, EC 1.3.1.9). Catalysed by enoyl-[acyl-carrier protein] reductase I: NIES2134_116110. Alternatively: Hexanoyl-[acp] + NADP+ <=> trans-Hex-2-enoyl-[acp] + NADPH + H+ (R04956, EC 1.3.1.10). Catalysed by enoyl-[acyl-carrier protein] reductase I: NIES2134_116110.
9) Hexanoyl-[acp] + Malonyl-[acyl-carrier protein] <=> 3-Oxooctanoyl-[acp]. Hexanoyl-[acp] + Malonyl-[acyl-carrier protein] <=> 3-Oxooctanoyl-[acp] + CO2 + Acyl-carrier protein (R04957, EC 2.3.1.179). Catalysed by 3-oxoacyl-[acyl-carrier-protein] synthase II: NIES2134_106210, NIES2134_117960.
10) 3-Oxooctanoyl-[acp] <=> (3R)-3-Hydroxyoctanoyl-[acyl-carrier protein]. (3R)-3-Hydroxyoctanoyl-[acyl-carrier protein] + NADP+ <=> 3-Oxooctanoyl-[acp] + NADPH + H+ (R04536, EC 1.1.1.100). Catalysed by 3-oxoacyl-[acyl-carrier protein] reductase: NIES2134_114090.
11) (3R)-3-Hydroxyoctanoyl-[acyl-carrier protein] <=> trans-Oct-2-enoyl-[acp]. (3R)-3-Hydroxyoctanoyl-[acyl-carrier protein] <=> trans-Oct-2-enoyl-[acp] + H2O (R04537, EC 4.2.1.59). Catalysed by 3-hydroxyacyl-[acyl-carrier-protein] dehydratase: NIES2134_117140.
12) trans-Oct-2-enoyl-[acp] <=> Octanoyl-[acp]. Octanoyl-[acp] + NAD+ <=> trans-Oct-2-enoyl-[acp] + NADH + H+ (R04958, EC 1.3.1.9). Catalysed by enoyl-[acyl-carrier protein] reductase I: NIES2134_116110. Alternatively: Octanoyl-[acp] + NADP+ <=> trans-Oct-2-enoyl-[acp] + NADPH + H+ (R04959, EC 1.3.1.10). Catalysed by enoyl-[acyl-carrier protein] reductase I: NIES2134_116110.
13) Octanoyl-[acp] + Malonyl-[acyl-carrier protein] <=> 3-Oxodecanoyl-[acp]. Octanoyl-[acp] + Malonyl-[acyl-carrier protein] <=> 3-Oxodecanoyl-[acp] + CO2 + Acyl-carrier protein (R04960, EC 2.3.1.179). Catalysed by 3-oxoacyl-[acyl-carrier-protein] synthase II: NIES2134_106210, NIES2134_117960.
14) 3-Oxodecanoyl-[acp] <=> (3R)-3-Hydroxydecanoyl-[acyl-carrier protein]. (3R)-3-Hydroxydecanoyl-[acyl-carrier protein] + NADP+ <=> 3-Oxodecanoyl-[acp] + NADPH (R04534, EC 1.1.1.100). Catalysed by 3-oxoacyl-[acyl-carrier protein] reductase: NIES2134_114090.
15) (3R)-3-Hydroxydecanoyl-[acyl-carrier protein] <=> trans-Dec-2-enoyl-[acp]. (3R)-3-Hydroxydecanoyl-[acyl-carrier protein] <=> trans-Dec-2-enoyl-[acp] + H2O (R04535, EC 4.2.1.59). Catalysed by 3-hydroxyacyl-[acyl-carrier-protein] dehydratase: NIES2134_117140.
16) trans-Dec-2-enoyl-[acp] <=> Decanoyl-[acp]. Decanoyl-[acp] + NAD+ <=> trans-Dec-2-enoyl-[acp] + NADH + H+ (R04961, EC 1.3.1.9). Catalysed by enoyl-[acyl-carrier protein] reductase I: NIES2134_116110. Alternatively: Decanoyl-[acp] + NADP+ <=> trans-Dec-2-enoyl-[acp] + NADPH + H+ (R04962, EC 1.3.1.10). Catalysed by enoyl-[acyl-carrier protein] reductase I: NIES2134_116110.
17) Decanoyl-[acp] + Malonyl-[acyl-carrier protein] <=> 3-Oxododecanoyl-[acp]. Decanoyl-[acp] + Malonyl-[acyl-carrier protein] <=> 3-Oxododecanoyl-[acp] + CO2 + Acyl-carrier protein (R04963, EC 2.3.1.179). Catalysed by 3-oxoacyl-[acyl-carrier-protein] synthase II: NIES2134_106210, NIES2134_117960.
18) 3-Oxododecanoyl-[acp] <=> (3R)-3-Hydroxydodecanoyl-[acyl-carrier protein]. (3R)-3-Hydroxydodecanoyl-[acyl-carrier protein] + NADP+ <=> 3-Oxododecanoyl-[acp] + NADPH + H+ (R04964, EC 1.1.1.100). Catalysed by 3-oxoacyl-[acyl-carrier protein] reductase: NIES2134_114090.
19) (3R)-3-Hydroxydodecanoyl-[acyl-carrier protein] <=> trans-Dodec-2-enoyl-[acp]. (3R)-3-Hydroxydodecanoyl-[acyl-carrier protein] <=> trans-Dodec-2-enoyl-[acp] + H2O (R04965, EC 4.2.1.59). Catalysed by 3-hydroxyacyl-[acyl-carrier-protein] dehydratase: NIES2134_117140.
20) trans-Dodec-2-enoyl-[acp] <=> Dodecanoyl-[acyl-carrier protein]. Dodecanoyl-[acyl-carrier protein] + NAD+ <=> trans-Dodec-2-enoyl-[acp] + NADH + H+ (R04724, EC 1.3.1.9). Catalysed by enoyl-[acyl-carrier protein] reductase I: NIES2134_116110. Alternatively: Dodecanoyl-[acyl-carrier protein] + NADP+ <=> trans-Dodec-2-enoyl-[acp] + NADPH + H+ (R04725, EC 1.3.1.10). Catalysed by enoyl-[acyl-carrier protein] reductase I: NIES2134_116110.
21) Dodecanoyl-[acyl-carrier protein] + Malonyl-[acyl-carrier protein] <=> 3-Oxotetradecanoyl-[acp]. Dodecanoyl-[acyl-carrier protein] + Malonyl-[acyl-carrier protein] <=> 3-Oxotetradecanoyl-[acp] + CO2 + Acyl-carrier protein (R04726, EC 2.3.1.179). Catalysed by 3-oxoacyl-[acyl-carrier-protein] synthase II: NIES2134_106210, NIES2134_117960.
22) 3-Oxotetradecanoyl-[acp] <=> (3R)-3-Hydroxytetradecanoyl-[acyl-carrier protein]. (3R)-3-Hydroxytetradecanoyl-[acyl-carrier protein] + NADP+ <=> 3-Oxotetradecanoyl-[acp] + NADPH + H+ (R04566, EC 1.1.1.100). Catalysed by 3-oxoacyl-[acyl-carrier protein] reductase: NIES2134_114090.
23) (3R)-3-Hydroxytetradecanoyl-[acyl-carrier protein] <=> trans-Tetradec-2-enoyl-[acp]. (3R)-3-Hydroxytetradecanoyl-[acyl-carrier protein] <=> trans-Tetradec-2-enoyl-[acp] + H2O (R04568, EC 4.2.1.59). Catalysed by 3-hydroxyacyl-[acyl-carrier-protein] dehydratase: NIES2134_117140.
24) trans-Tetradec-2-enoyl-[acp] <=> Tetradecanoyl-[acp]. Tetradecanoyl-[acp] + NAD+ <=> trans-Tetradec-2-enoyl-[acp] + NADH + H+ (R04966, EC 1.3.1.9). Catalysed by enoyl-[acyl-carrier protein] reductase I: NIES2134_116110. Alternatively: Tetradecanoyl-[acp] + NADP+ <=> trans-Tetradec-2-enoyl-[acp] + NADPH + H+ (R04967, EC 1.3.1.10). Catalysed by enoyl-[acyl-carrier protein] reductase I: NIES2134_116110.
25) Tetradecanoyl-[acp] + Malonyl-[acyl-carrier protein] <=> 3-Oxohexadecanoyl-[acp]. Tetradecanoyl-[acp] + Malonyl-[acyl-carrier protein] <=> 3-Oxohexadecanoyl-[acp] + CO2 + Acyl-carrier protein (R04968, EC 2.3.1.179). Catalysed by 3-oxoacyl-[acyl-carrier-protein] synthase II: NIES2134_106210, NIES2134_117960.
26) 3-Oxohexadecanoyl-[acp] <=> (3R)-3-Hydroxypalmitoyl-[acyl-carrier protein]. (3R)-3-Hydroxypalmitoyl-[acyl-carrier protein] + NADP+ <=> 3-Oxohexadecanoyl-[acp] + NADPH + H+ (R04543, EC 1.1.1.100). Catalysed by 3-oxoacyl-[acyl-carrier protein] reductase: NIES2134_114090.
27) (3R)-3-Hydroxypalmitoyl-[acyl-carrier protein] <=> trans-Hexadec-2-enoyl-[acp]. (3R)-3-Hydroxypalmitoyl-[acyl-carrier protein] <=> trans-Hexadec-2-enoyl-[acp] + H2O (R04544, EC 4.2.1.59). Catalysed by 3-hydroxyacyl-[acyl-carrier-protein] dehydratase: NIES2134_117140.
28) trans-Hexadec-2-enoyl-[acp] <=> Hexadecanoyl-[acp]. Hexadecanoyl-[acp] + NAD+ <=> trans-Hexadec-2-enoyl-[acp] + NADH + H+ (R04969, EC 1.3.1.9). Catalysed by enoyl-[acyl-carrier protein] reductase I: NIES2134_116110. Alternatively: Hexadecanoyl-[acp] + NADP+ <=> trans-Hexadec-2-enoyl-[acp] + NADPH + H+ (R04970, EC 1.3.1.10). Catalysed by enoyl-[acyl-carrier protein] reductase I: NIES2134_116110.

[Reaction sequence 2]
1) CO2 + D-Ribulose 1,5-bisphosphate <=> 3-Phospho-D-glycerate. D-Ribulose 1,5-bisphosphate + CO2 + H2O <=> 2 3-Phospho-D-glycerate (R00024, EC 4.1.1.39). Catalysed by ribulose-bisphosphate carboxylase large chain: rbcL (NIES2134_114050); ribulose-bisphosphate carboxylase small chain: rbcS (NIES2134_114070).
2) 3-Phospho-D-glycerate <=> 3-Phospho-D-glyceroyl phosphate. ATP + 3-Phospho-D-glycerate <=> ADP + 3-Phospho-D-glyceroyl phosphate (R01512, EC 2.7.2.3). Catalysed by phosphoglycerate kinase: pgk (NIES2134_121940).
3) 3-Phospho-D-glyceroyl phosphate <=> D-Glyceraldehyde 3-phosphate. D-Glyceraldehyde 3-phosphate + Orthophosphate + NAD+ <=> 3-Phospho-D-glyceroyl phosphate + NADH + H+ (R01061, EC 1.2.1.12, 1.2.1.59). Catalysed by glyceraldehyde 3-phosphate dehydrogenase (phosphorylating): gap1 (NIES2134_103730); glyceraldehyde-3-phosphate dehydrogenase (NAD(P)+) (phosphorylating): NIES2134_101900. Alternatively: D-Glyceraldehyde 3-phosphate + Orthophosphate + NADP+ <=> 3-Phospho-D-glyceroyl phosphate + NADPH + H+ (R01063, EC 1.2.1.59). Catalysed by glyceraldehyde-3-phosphate dehydrogenase (NAD(P)+) (phosphorylating): NIES2134_101900.
4) D-Glyceraldehyde 3-phosphate <=> Glycerone phosphate (R01015, EC 5.3.1.1). Catalysed by triosephosphate isomerase (TIM): tpi (NIES2134_109510).
5) D-Glyceraldehyde 3-phosphate + Glycerone phosphate <=> D-Fructose 1,6-bisphosphate. D-Fructose 1,6-bisphosphate <=> Glycerone phosphate + D-Glyceraldehyde 3-phosphate (R01068, EC 4.1.2.13). Catalysed by fructose-bisphosphate aldolase, class II: fbaA (NIES2134_104260).
6) D-Fructose 1,6-bisphosphate <=> D-Fructose 6-phosphate. D-Fructose 1,6-bisphosphate + H2O <=> D-Fructose 6-phosphate + Orthophosphate (R00762, EC 3.1.3.11). Catalysed by fructose-1,6-bisphosphatase I: fbpII (NIES2134_108090); fructose-1,6-bisphosphatase II / sedoheptulose-1,7-bisphosphatase: fbpI (NIES2134_112810).
7) D-Fructose 6-phosphate + D-Glyceraldehyde 3-phosphate <=> D-Erythrose 4-phosphate + D-Xylulose 5-phosphate (R01067, EC 2.2.1.1). Catalysed by transketolase: NIES2134_117950.
8) D-Erythrose 4-phosphate + Glycerone phosphate <=> Sedoheptulose 1,7-bisphosphate. Sedoheptulose 1,7-bisphosphate <=> Glycerone phosphate + D-Erythrose 4-phosphate (R01829, EC 4.1.2.13). Catalysed by fructose-bisphosphate aldolase, class II: fbaA.
9) From the product of step 7: D-Erythrose 4-phosphate + D-Fructose 6-phosphate <=> Sedoheptulose 7-phosphate + D-Glyceraldehyde 3-phosphate. Sedoheptulose 7-phosphate + D-Glyceraldehyde 3-phosphate <=> D-Erythrose 4-phosphate + D-Fructose 6-phosphate (R08575, EC 2.2.1.2). Catalysed by transaldolase: NIES2134_120230.
10) From the product of step 8: Sedoheptulose 1,7-bisphosphate <=> Sedoheptulose 7-phosphate. Sedoheptulose 1,7-bisphosphate + H2O <=> Sedoheptulose 7-phosphate + Orthophosphate (R01845, EC 3.1.3.11, 3.1.3.37). Catalysed by fructose-1,6-bisphosphatase II / sedoheptulose-1,7-bisphosphatase: fbpI.
11) Sedoheptulose 7-phosphate + D-Glyceraldehyde 3-phosphate <=> D-Ribose 5-phosphate + D-Xylulose 5-phosphate (R01641, EC 2.2.1.1). Catalysed by transketolase: NIES2134_117950.
12) D-Ribose 5-phosphate <=> D-Ribulose 5-phosphate (R01056, EC 5.3.1.6). Catalysed by ribose 5-phosphate isomerase A: rpiA (NIES2134_112840).
13) From the product of step 11: D-Xylulose 5-phosphate <=> D-Ribulose 5-phosphate. D-Ribulose 5-phosphate <=> D-Xylulose 5-phosphate (R01529, EC 5.1.3.1). Catalysed by ribulose-phosphate 3-epimerase: rpe (NIES2134_103340).
14) D-Ribulose 5-phosphate <=> D-Ribulose 1,5-bisphosphate. ATP + D-Ribulose 5-phosphate <=> ADP + D-Ribulose 1,5-bisphosphate (R01523, EC 2.7.1.19). Catalysed by phosphoribulokinase: prk (NIES2134_118440).

[Reaction sequence 3]
1) beta-D-Glucose 6-phosphate <=> D-Glucono-1,5-lactone 6-phosphate. beta-D-Glucose 6-phosphate + NADP+ <=> D-Glucono-1,5-lactone 6-phosphate + NADPH + H+ (R02736, EC 1.1.1.363, 1.1.1.49). Catalysed by glucose-6-phosphate 1-dehydrogenase: zwf (NIES2134_108080). Alternatively: beta-D-Glucose 6-phosphate + NAD+ <=> D-Glucono-1,5-lactone 6-phosphate + NADH + H+ (R10907, EC 1.1.1.363). Catalysed by glucose-6-phosphate 1-dehydrogenase: zwf.
2) D-Glucono-1,5-lactone 6-phosphate <=> 6-Phospho-D-gluconate. D-Glucono-1,5-lactone 6-phosphate + H2O <=> 6-Phospho-D-gluconate (R02035, EC 3.1.1.31). Catalysed by 6-phosphogluconolactonase: NIES2134_106640.
3) 6-Phospho-D-gluconate <=> D-Ribulose 5-phosphate. 6-Phospho-D-gluconate + NADP+ <=> D-Ribulose 5-phosphate + CO2 + NADPH + H+ (R01528, EC 1.1.1.44). Catalysed by 6-phosphogluconate dehydrogenase: NIES2134_108380. Alternatively: 6-Phospho-D-gluconate + NAD+ <=> D-Ribulose 5-phosphate + CO2 + NADH + H+ (R10221, EC 1.1.1.343). Catalysed by 6-phosphogluconate dehydrogenase: NIES2134_108380.
4) D-Ribulose 5-phosphate <=> D-Xylulose 5-phosphate. Reaction R01529 (rpe), as in step 13 of reaction sequence 2.
5) From the product of step 3: D-Ribulose 5-phosphate <=> D-Ribose 5-phosphate. Reaction R01056 (rpiA), as in step 12 of reaction sequence 2.
6) D-Ribose 5-phosphate + D-Xylulose 5-phosphate <=> Sedoheptulose 7-phosphate + D-Glyceraldehyde 3-phosphate. Reaction R01641 (NIES2134_117950), as in step 11 of reaction sequence 2.
7) Sedoheptulose 7-phosphate + D-Glyceraldehyde 3-phosphate <=> D-Erythrose 4-phosphate + D-Fructose 6-phosphate. Reaction R08575 (NIES2134_120230), as in step 9 of reaction sequence 2.
8) D-Erythrose 4-phosphate + D-Xylulose 5-phosphate <=> D-Fructose 6-phosphate + D-Glyceraldehyde 3-phosphate. Reaction R01067 (NIES2134_117950), as in step 7 of reaction sequence 2.
9) D-Fructose 6-phosphate <=> alpha-D-Glucose 6-phosphate. alpha-D-Glucose 6-phosphate <=> D-Fructose 6-phosphate (R13199, EC 5.3.1.9). Catalysed by glucose-6-phosphate isomerase: NIES2134_123560.
10) alpha-D-Glucose 6-phosphate <=> beta-D-Glucose 6-phosphate (R02739, EC 5.3.1.9). Catalysed by glucose-6-phosphate isomerase: NIES2134_123560.

[Reaction sequence 4]
1) Pyruvate <=> (S)-2-Acetolactate. (S)-2-Acetolactate + CO2 <=> 2 Pyruvate (R00226, EC 2.2.1.6). Catalysed by acetolactate synthase I/II/III large subunit: ilvG (NIES2134_112600), ilvB (NIES2134_117490); acetolactate synthase I/III small subunit: ilvN (NIES2134_110400).
2) (S)-2-Acetolactate <=> 3-Hydroxy-3-methyl-2-oxobutanoic acid (R05071, EC 1.1.1.86). Catalysed by ketol-acid reductoisomerase: ilvC (NIES2134_121800).
3) 3-Hydroxy-3-methyl-2-oxobutanoic acid => (R)-2,3-Dihydroxy-3-methylbutanoate. (R)-2,3-Dihydroxy-3-methylbutanoate + NADP+ <=> 3-Hydroxy-3-methyl-2-oxobutanoic acid + NADPH + H+ (R04440, EC 1.1.1.86). Catalysed by ketol-acid reductoisomerase: ilvC.
* Alternative to steps 2-3: (S)-2-Acetolactate => (R)-2,3-Dihydroxy-3-methylbutanoate. (R)-2,3-Dihydroxy-3-methylbutanoate + NADP+ <=> (S)-2-Acetolactate + NADPH + H+ (R04439, EC 1.1.1.86). Catalysed by ketol-acid reductoisomerase: ilvC.
4) (R)-2,3-Dihydroxy-3-methylbutanoate <=> 3-Methyl-2-oxobutanoic acid. (R)-2,3-Dihydroxy-3-methylbutanoate <=> 3-Methyl-2-oxobutanoic acid + H2O (R04441, EC 4.2.1.9). Catalysed by dihydroxy-acid dehydratase: ilvD (NIES2134_106840).
5) 3-Methyl-2-oxobutanoic acid <=> L-Valine. L-Valine + 2-Oxoglutarate <=> 3-Methyl-2-oxobutanoic acid + L-Glutamate (R01214, EC 2.6.1.42). Catalysed by branched-chain amino acid aminotransferase: NIES2134_101940, NIES2134_122650.
6) New starting compound: 2-Oxobutanoate <=> (S)-2-Aceto-2-hydroxybutanoate. Pyruvate + 2-Oxobutanoate <=> (S)-2-Aceto-2-hydroxybutanoate + CO2 (R08648, EC 2.2.1.6). Catalysed by acetolactate synthase I/II/III large subunit: ilvG, ilvB; acetolactate synthase I/III small subunit: ilvN.
7) (S)-2-Aceto-2-hydroxybutanoate <=> (R)-3-Hydroxy-3-methyl-2-oxopentanoate (R05069, EC 1.1.1.86). Catalysed by ketol-acid reductoisomerase: ilvC.
8) (R)-3-Hydroxy-3-methyl-2-oxopentanoate => (R)-2,3-Dihydroxy-3-methylpentanoate. (R)-2,3-Dihydroxy-3-methylpentanoate + NADP+ <=> (R)-3-Hydroxy-3-methyl-2-oxopentanoate + NADPH + H+ (R05068, EC 1.1.1.86). Catalysed by ketol-acid reductoisomerase: ilvC.
9) (R)-2,3-Dihydroxy-3-methylpentanoate <=> (S)-3-Methyl-2-oxopentanoic acid. (R)-2,3-Dihydroxy-3-methylpentanoate <=> (S)-3-Methyl-2-oxopentanoic acid + H2O (R05070, EC 4.2.1.9). Catalysed by dihydroxy-acid dehydratase: ilvD.
10) (S)-3-Methyl-2-oxopentanoic acid <=> L-Isoleucine. L-Isoleucine + 2-Oxoglutarate <=> (S)-3-Methyl-2-oxopentanoic acid + L-Glutamate (R02199, EC 2.6.1.42). Catalysed by branched-chain amino acid aminotransferase: NIES2134_101940, NIES2134_122650.

[Reaction sequence 5]
1) 5-Phospho-alpha-D-ribose 1-diphosphate + L-Glutamine <=> 5-Phosphoribosylamine. 5-Phosphoribosylamine + Diphosphate + L-Glutamate <=> L-Glutamine + 5-Phospho-alpha-D-ribose 1-diphosphate + H2O (R01072, EC 2.4.2.14). Catalysed by amidophosphoribosyltransferase: purF (NIES2134_116000).
2) 5-Phosphoribosylamine <=> 5'-Phosphoribosylglycinamide. ATP + 5-Phosphoribosylamine + Glycine <=> ADP + Orthophosphate + 5'-Phosphoribosylglycinamide (R04144, EC 6.3.4.13). Catalysed by phosphoribosylamine---glycine ligase: purD (NIES2134_117650).
3) 5'-Phosphoribosylglycinamide <=> 5'-Phosphoribosyl-N-formylglycinamide. 10-Formyltetrahydrofolate + 5'-Phosphoribosylglycinamide <=> Tetrahydrofolate + 5'-Phosphoribosyl-N-formylglycinamide (R04325, EC 2.1.2.2). Catalysed by phosphoribosylglycinamide formyltransferase 1: purN (NIES2134_124940).
4) 5'-Phosphoribosyl-N-formylglycinamide <=> 2-(Formamido)-N1-(5'-phosphoribosyl)acetamidine. ATP + 5'-Phosphoribosyl-N-formylglycinamide + L-Glutamine + H2O <=> ADP + Orthophosphate + 2-(Formamido)-N1-(5'-phosphoribosyl)acetamidine + L-Glutamate (R04463, EC 6.3.5.3). Catalysed by phosphoribosylformylglycinamidine synthase subunit PurS: NIES2134_121060; phosphoribosylformylglycinamidine synthase subunit PurQ / glutaminase: purL_2 (NIES2134_121080); phosphoribosylformylglycinamidine synthase subunit PurL: purL_1 (NIES2134_115990).
5) 2-(Formamido)-N1-(5'-phosphoribosyl)acetamidine <=> Aminoimidazole ribotide. ATP + 2-(Formamido)-N1-(5'-phosphoribosyl)acetamidine <=> ADP + Orthophosphate + Aminoimidazole ribotide (R04208, EC 6.3.3.1). Catalysed by phosphoribosylformylglycinamidine cyclo-ligase: purM (NIES2134_117350).
6) Aminoimidazole ribotide <=> 5-Carboxyamino-1-(5-phospho-D-ribosyl)imidazole. ATP + Aminoimidazole ribotide + HCO3- <=> ADP + Orthophosphate + 5-Carboxyamino-1-(5-phospho-D-ribosyl)imidazole (R07404, EC 6.3.4.18). Catalysed by 5-(carboxyamino)imidazole ribonucleotide synthase: purK (NIES2134_113980).
7) 5-Carboxyamino-1-(5-phospho-D-ribosyl)imidazole <=> 1-(5-Phospho-D-ribosyl)-5-amino-4-imidazolecarboxylate (R07405, EC 5.4.99.18). Catalysed by 5-(carboxyamino)imidazole ribonucleotide mutase: purE (NIES2134_108480).
8) 1-(5-Phospho-D-ribosyl)-5-amino-4-imidazolecarboxylate <=> 1-(5'-Phosphoribosyl)-5-amino-4-(N-succinocarboxamide)-imidazole. ATP + 1-(5-Phospho-D-ribosyl)-5-amino-4-imidazolecarboxylate + L-Aspartate <=> ADP + Orthophosphate + 1-(5'-Phosphoribosyl)-5-amino-4-(N-succinocarboxamide)-imidazole (R04591, EC 6.3.2.6). Catalysed by phosphoribosylaminoimidazole-succinocarboxamide synthase: purC (NIES2134_114150).
9) 1-(5'-Phosphoribosyl)-5-amino-4-(N-succinocarboxamide)-imidazole <=> 1-(5'-Phosphoribosyl)-5-amino-4-imidazolecarboxamide. 1-(5'-Phosphoribosyl)-5-amino-4-(N-succinocarboxamide)-imidazole <=> Fumarate + 1-(5'-Phosphoribosyl)-5-amino-4-imidazolecarboxamide (R04559, EC 4.3.2.2). Catalysed by adenylosuccinate lyase: purB (NIES2134_117540).
10) 1-(5'-Phosphoribosyl)-5-amino-4-imidazolecarboxamide <=> 1-(5'-Phosphoribosyl)-5-formamido-4-imidazolecarboxamide. 10-Formyltetrahydrofolate + 1-(5'-Phosphoribosyl)-5-amino-4-imidazolecarboxamide <=> Tetrahydrofolate + 1-(5'-Phosphoribosyl)-5-formamido-4-imidazolecarboxamide (R04560, EC 2.1.2.3). Catalysed by phosphoribosylaminoimidazolecarboxamide formyltransferase / IMP cyclohydrolase: purH (NIES2134_114630).
11) 1-(5'-Phosphoribosyl)-5-formamido-4-imidazolecarboxamide <=> IMP. IMP + H2O <=> 1-(5'-Phosphoribosyl)-5-formamido-4-imidazolecarboxamide (R01127, EC 3.5.4.10). Catalysed by phosphoribosylaminoimidazolecarboxamide formyltransferase / IMP cyclohydrolase: purH.

[Reaction sequence 6]
1) alpha-D-Glucose <=> alpha-D-Glucose 6-phosphate. ATP + alpha-D-Glucose <=> ADP + alpha-D-Glucose 6-phosphate (R01786, EC 2.7.1.2). Catalysed by glucokinase: NIES2134_114160; glucokinase: NIES2134_124640.
2) alpha-D-Glucose 6-phosphate <=> D-Fructose 6-phosphate. Reaction R13199 (NIES2134_123560), as in step 9 of reaction sequence 3.
3) D-Fructose 6-phosphate <=> D-Fructose 1,6-bisphosphate. ATP + D-Fructose 6-phosphate <=> ADP + D-Fructose 1,6-bisphosphate (R00756, EC 2.7.1.11). Catalysed by ATP-dependent phosphofructokinase / diphosphate-dependent phosphofructokinase: NIES2134_112380.
4) D-Fructose 1,6-bisphosphate <=> Glycerone phosphate + D-Glyceraldehyde 3-phosphate. Reaction R01068 (fbaA), as in step 5 of reaction sequence 2.
5) Glycerone phosphate <=> D-Glyceraldehyde 3-phosphate. Reaction R01015 (tpi), as in step 4 of reaction sequence 2.
6) D-Glyceraldehyde 3-phosphate <=> 3-Phospho-D-glyceroyl phosphate. Reaction R01061 (gap1, NIES2134_101900), as in step 3 of reaction sequence 2. Alternatively: Reaction R01063 (NIES2134_101900), as in step 3 of reaction sequence 2.
7) 3-Phospho-D-glyceroyl phosphate <=> 3-Phospho-D-glycerate. Reaction R01512 (pgk), as in step 2 of reaction sequence 2.
8) 3-Phospho-D-glycerate <=> 2-Phospho-D-glycerate. 2-Phospho-D-glycerate <=> 3-Phospho-D-glycerate (R01518, EC 5.4.2.12). Catalysed by 2,3-bisphosphoglycerate-independent phosphoglycerate mutase: NIES2134_123810.
9) 2-Phospho-D-glycerate <=> Phosphoenolpyruvate. 2-Phospho-D-glycerate <=> Phosphoenolpyruvate + H2O (R00658, EC 4.2.1.11). Catalysed by enolase 1/2/3: NIES2134_105820.
10) Phosphoenolpyruvate <=> Pyruvate. ATP + Pyruvate <=> ADP + Phosphoenolpyruvate (R00200, EC 2.7.1.40). Catalysed by pyruvate kinase: NIES2134_107840, NIES2134_122010.

[Reaction sequence 7]
1) L-Glutamate <=> L-Glutamyl-tRNA(Glu). tRNA(Glu) + L-Glutamate + ATP <=> L-Glutamyl-tRNA(Glu) + Diphosphate + AMP (R05578, EC 6.1.1.17). Catalysed by glutamyl-tRNA synthetase: gltX (NIES2134_103210).
2) L-Glutamyl-tRNA(Glu) <=> (S)-4-Amino-5-oxopentanoate. L-Glutamyl-tRNA(Glu) + NADPH + H+ <=> (S)-4-Amino-5-oxopentanoate + tRNA(Glu) + NADP+ (R04109, EC 1.2.1.70). Catalysed by glutamyl-tRNA reductase: hemA (NIES2134_116550).
3) (S)-4-Amino-5-oxopentanoate <=> 5-Aminolevulinate. 5-Aminolevulinate <=> (S)-4-Amino-5-oxopentanoate (R02272, EC 5.4.3.8). Catalysed by glutamate-1-semialdehyde 2,1-aminomutase: hemL (NIES2134_102930).
4) 5-Aminolevulinate <=> Porphobilinogen. 2 5-Aminolevulinate <=> Porphobilinogen + 2 H2O (R00036, EC 4.2.1.24). Catalysed by porphobilinogen synthase: hemB (NIES2134_119770).
5) Porphobilinogen <=> Hydroxymethylbilane. 4 Porphobilinogen + H2O <=> Hydroxymethylbilane + 4 Ammonia (R00084, EC 2.5.1.61). Catalysed by hydroxymethylbilane synthase: hemC (NIES2134_115610).
6) Hydroxymethylbilane <=> Uroporphyrinogen III. Hydroxymethylbilane <=> Uroporphyrinogen III + H2O (R03165, EC 4.2.1.75). Catalysed by uroporphyrinogen III methyltransferase / synthase: hemD (NIES2134_120780).
7) Uroporphyrinogen III <=> Coproporphyrinogen III. Uroporphyrinogen III <=> Coproporphyrinogen III + 4 CO2 (R03197, EC 4.1.1.37). Catalysed by uroporphyrinogen decarboxylase: hemE (NIES2134_123340).
8) Coproporphyrinogen III <=> Protoporphyrinogen IX. Coproporphyrinogen III + Oxygen <=> Protoporphyrinogen IX + 2 CO2 + 2 H2O (R03220, EC 1.3.3.3). Catalysed by coproporphyrinogen III oxidase: hemF (NIES2134_105500). Alternatively: Coproporphyrinogen III + 2 S-Adenosyl-L-methionine <=> Protoporphyrinogen IX + 2 CO2 + 2 L-Methionine + 2 5'-Deoxyadenosine (R06895, EC 1.3.98.3). Catalysed by oxygen-independent coproporphyrinogen III oxidase: hemN1 (NIES2134_116380).
9) Protoporphyrinogen IX <=> Protoporphyrin. Protoporphyrinogen IX + 3 Oxygen <=> Protoporphyrin + 3 Hydrogen peroxide (R03222, EC 1.3.3.4). Catalysed by protoporphyrinogen/coproporphyrinogen III oxidase: NIES2134_104240.
10) Protoporphyrin <=> Heme. Protoporphyrin + Fe2+ <=> Heme + 2 H+ (R00310, EC 4.98.1.1). Catalysed by protoporphyrin/coproporphyrin ferrochelatase: hemH (NIES2134_121380).

[Reaction sequence 8]
1) D-Glyceraldehyde 3-phosphate + Pyruvate <=> 1-Deoxy-D-xylulose 5-phosphate. Pyruvate + D-Glyceraldehyde 3-phosphate <=> 1-Deoxy-D-xylulose 5-phosphate + CO2 (R05636, EC 2.2.1.7). Catalysed by 1-deoxy-D-xylulose-5-phosphate synthase: NIES2134_106200.
2) 1-Deoxy-D-xylulose 5-phosphate <=> 2-C-Methyl-D-erythritol 4-phosphate. 2-C-Methyl-D-erythritol 4-phosphate + NADP+ <=> 1-Deoxy-D-xylulose 5-phosphate + NADPH + H+ (R05688, EC 1.1.1.267). Catalysed by 1-deoxy-D-xylulose-5-phosphate reductoisomerase: NIES2134_107030.
3) 2-C-Methyl-D-erythritol 4-phosphate <=> 4-(Cytidine 5'-diphospho)-2-C-methyl-D-erythritol. 2-C-Methyl-D-erythritol 4-phosphate + CTP <=> 4-(Cytidine 5'-diphospho)-2-C-methyl-D-erythritol + Diphosphate (R05633, EC 2.7.7.60). Catalysed by 2-C-methyl-D-erythritol 4-phosphate cytidylyltransferase: NIES2134_108680.
4) 4-(Cytidine 5'-diphospho)-2-C-methyl-D-erythritol <=> 2-Phospho-4-(cytidine 5'-diphospho)-2-C-methyl-D-erythritol. 4-(Cytidine 5'-diphospho)-2-C-methyl-D-erythritol + ATP <=> 2-Phospho-4-(cytidine 5'-diphospho)-2-C-methyl-D-erythritol + ADP (R05634, EC 2.7.1.148). Catalysed by 4-diphosphocytidyl-2-C-methyl-D-erythritol kinase: NIES2134_103150.
5) 2-Phospho-4-(cytidine 5'-diphospho)-2-C-methyl-D-erythritol <=> 2-C-Methyl-D-erythritol 2,4-cyclodiphosphate. 2-Phospho-4-(cytidine 5'-diphospho)-2-C-methyl-D-erythritol <=> 2-C-Methyl-D-erythritol 2,4-cyclodiphosphate + CMP (R05637, EC 4.6.1.12). Catalysed by 2-C-methyl-D-erythritol 2,4-cyclodiphosphate synthase: NIES2134_122570.
6) 2-C-Methyl-D-erythritol 2,4-cyclodiphosphate <=> 1-Hydroxy-2-methyl-2-butenyl 4-diphosphate. 2-C-Methyl-D-erythritol 2,4-cyclodiphosphate + 2 Reduced ferredoxin <=> 1-Hydroxy-2-methyl-2-butenyl 4-diphosphate + H2O + 2 Oxidized ferredoxin (R08689, EC 1.17.7.1). Catalysed by (E)-4-hydroxy-3-methylbut-2-enyl-diphosphate synthase: NIES2134_109140. Alternatively: 1-Hydroxy-2-methyl-2-butenyl 4-diphosphate + H2O + Oxidized flavodoxin <=> 2-C-Methyl-D-erythritol 2,4-cyclodiphosphate + Reduced flavodoxin (R10859, EC 1.17.7.3). Catalysed by (E)-4-hydroxy-3-methylbut-2-enyl-diphosphate synthase: NIES2134_109140.
7) 1-Hydroxy-2-methyl-2-butenyl 4-diphosphate <=> Isopentenyl diphosphate. 1-Hydroxy-2-methyl-2-butenyl 4-diphosphate + 2 Reduced ferredoxin + 2 H+ <=> Isopentenyl diphosphate + 2 Oxidized ferredoxin + H2O (R05884, EC 1.17.7.4). Catalysed by 4-hydroxy-3-methylbut-2-en-1-yl diphosphate reductase: NIES2134_107020.
8) Isopentenyl diphosphate <=> Dimethylallyl diphosphate (R01123, EC 5.3.3.2). Catalysed by isopentenyl-diphosphate Delta-isomerase: NIES2134_111440.

[Reaction sequence 9]
1) L-Aspartate <=> 4-Phospho-L-aspartate. ATP + L-Aspartate <=> ADP + 4-Phospho-L-aspartate (R00480, EC 2.7.2.4). Catalysed by aspartate kinase: NIES2134_117580.
2) 4-Phospho-L-aspartate <=> L-Aspartate 4-semialdehyde. L-Aspartate 4-semialdehyde + Orthophosphate + NADP+ <=> 4-Phospho-L-aspartate + NADPH + H+ (R02291, EC 1.2.1.11). Catalysed by aspartate-semialdehyde dehydrogenase: asd (NIES2134_124630).
3) L-Aspartate 4-semialdehyde <=> (2S,4S)-4-Hydroxy-2,3,4,5-tetrahydrodipicolinate. L-Aspartate 4-semialdehyde + Pyruvate <=> (2S,4S)-4-Hydroxy-2,3,4,5-tetrahydrodipicolinate + H2O (R10147, EC 4.3.3.7). Catalysed by 4-hydroxy-tetrahydrodipicolinate synthase: dapA (NIES2134_113570).
4) (2S,4S)-4-Hydroxy-2,3,4,5-tetrahydrodipicolinate <=> 2,3,4,5-Tetrahydrodipicolinate. 2,3,4,5-Tetrahydrodipicolinate + NAD+ + H2O <=> (2S,4S)-4-Hydroxy-2,3,4,5-tetrahydrodipicolinate + NADH + H+ (R04198, EC 1.17.1.8). Catalysed by 4-hydroxy-tetrahydrodipicolinate reductase: dapB (NIES2134_119140). Alternatively: 2,3,4,5-Tetrahydrodipicolinate + NADP+ + H2O <=> (2S,4S)-4-Hydroxy-2,3,4,5-tetrahydrodipicolinate + NADPH + H+ (R04199, EC 1.17.1.8). Catalysed by 4-hydroxy-tetrahydrodipicolinate reductase: dapB.
5) 2,3,4,5-Tetrahydrodipicolinate <=> LL-2,6-Diaminoheptanedioate. LL-2,6-Diaminoheptanedioate + 2-Oxoglutarate <=> 2,3,4,5-Tetrahydrodipicolinate + L-Glutamate + H2O (R07613, EC 2.6.1.83). Catalysed by LL-diaminopimelate aminotransferase: NIES2134_102870, NIES2134_122720.
6) LL-2,6-Diaminoheptanedioate <=> meso-2,6-Diaminoheptanedioate (R02735, EC 5.1.1.7). Catalysed by diaminopimelate epimerase: dapF (NIES2134_122190).

This pathway is Metabolic pathways - Thermostichus vulcanus.
KEGG pathway tvn01100
Class: Pathway map
